Purine metabolism - Candidatus Carsonella ruddii (Anomoneura mori)
KEGG pathway crud00230
Organism: Candidatus Carsonella ruddii (Anomoneura mori) (Prokaryotes > Bacteria > other Gammaproteobacteria > Carsonella)
The steps and any description are KEGG's general ones. This genome's genes are matched to them by orthology.
Only part of this genome's gene assignments is listed here.
Class: Metabolism > Nucleotide metabolism

## Reactions
  IMP => N6-(1,2-Dicarboxyethyl)-AMP. GTP + IMP + L-Aspartate <=> GDP + Orthophosphate + N6-(1,2-Dicarboxyethyl)-AMP (R01135, EC 6.3.4.4). Catalysed by adenylosuccinate synthase: CRAmo_0340.
  D-Ribose 5-phosphate => 5-Phospho-alpha-D-ribose 1-diphosphate. ATP + D-Ribose 5-phosphate <=> AMP + 5-Phospho-alpha-D-ribose 1-diphosphate (R01049, EC 2.7.6.1). Catalysed by ribose-phosphate pyrophosphokinase: CRAmo_0460.

## Modules complete in this genome
  PRPP biosynthesis, ribose-5P => PRPP (M00005)
